Tyrosine metabolism in Streptococcus mutans 2VS1
Subsystem of AGORA2 Streptococcus mutans 2VS1, a genome-scale metabolic model of Streptococcus mutans 2VS1, version 2.01. It holds 5 reactions and 13 genes.

1. 3, 4-Dihydroxyphenylethyleneglycol:NAD+ Oxidoreductase, EC 1.1.1.1
   3,4-Dihydroxymandelaldehyde + proton + Nicotinamide adenine dinucleotide - reduced <-> 3,4-Dihydroxyphenylethyleneglycol + Nicotinamide adenine dinucleotide  (cytosol)
   Genes: SMU41_RS01185 or SMU41_RS04210
   Rhea 31150; KEGG R04880; MetaNetX MNXR94833

2. prephenate dehydrogenase, EC 1.3.1.12
   Nicotinamide adenine dinucleotide + Prephenate -> 3-(4-hydroxyphenyl)pyruvate + Carbon dioxide + Nicotinamide adenine dinucleotide - reduced  (cytosol)
   Genes: 857144.3.496_15.peg
   MetaNetX MNXR4402

3. Tyrosine Transaminase, EC 2.6.1.1, 2.6.1.5, 2.6.1.57, 2.6.1.9
   2-Oxoglutarate + L-tyrosine <-> 3-(4-hydroxyphenyl)pyruvate + L-glutamate  (cytosol)
   Genes: 857144.3.1058_18.peg or 857144.3.1323_21.peg or 857144.3.1366_21.peg or 857144.3.1423_21.peg or 857144.3.838_20.peg
   KEGG R00734; MetaNetX MNXR105000

4. PrephenateNADP+ oxidoreductase(decarboxylating), EC 1.3.1.13
   Nicotinamide adenine dinucleotide phosphate + Prephenate -> 3-(4-hydroxyphenyl)pyruvate + Carbon dioxide + Nicotinamide adenine dinucleotide phosphate - reduced  (cytosol)
   Genes: SMU41_RS07060 or WP_002271132.1
   MetaNetX MNXR4403

5. ATP:[protein]-L-tyrosine O-phosphotransferase (receptor-type)
   ATP + proton + Protein tyrosine <-> Protein Tyrosine Phosphate + ADP  (cytosol)
   Genes: WP_002277519.1 or WP_002263236.1 or WP_002277687.1

Genes: SMU41_RS01185, SMU41_RS04210, 857144.3.496_15.peg, SMU41_RS07060, WP_002271132.1, WP_002277519.1, WP_002263236.1, WP_002277687.1, 857144.3.1058_18.peg, 857144.3.1323_21.peg, 857144.3.1366_21.peg, 857144.3.1423_21.peg, 857144.3.838_20.peg